One subsystem of L_acidophilus_NCFM (cumbof/muODE), a genome-scale metabolic model of an organism or community that the file does not name: 19 reactions and 1 gene.

reaction | equation | compartment | EC | gene rule | PMID
Butyryl-[acyl-carrier protein]:malonyl-CoA C-acyltransferase(decarboxylating, oxoacyl- and enoyl-reducing) | H+ + NADH + But-2-enoyl-[acyl-carrier protein] → NAD + Butyryl-ACP | cytosol | 2.3.1.85, 2.3.1.86 | NC_006814_3_1827 | -
Dodecanoyl-[acyl-carrier protein]:malonyl-CoA C-acyltransferase(decarboxylating, oxoacyl- and enoyl-reducing) | H+ + NADH + (2E)-Dodecenoyl-[acp] → NAD + Dodecanoyl-ACP | cytosol | 2.3.1.85, 2.3.1.86 | NC_006814_3_1827 | -
(3R)-3-Hydroxybutanoyl-[acyl-carrier-protein] hydro-lyase | D-3-Hydroxyhexanoyl-[acp] ⇌ H2O + (2E)-Hexenoyl-[acp] | cytosol | 2.3.1.85, 2.3.1.86 | NC_006814_3_1827 | -
Hexanoyl-[acyl-carrier protein]:malonyl-CoA C-acyltransferase(decarboxylating, oxoacyl- and enoyl-reducing) | H+ + NADH + (2E)-Hexenoyl-[acp] → NAD + Hexanoyl-ACP | cytosol | 2.3.1.85, 2.3.1.86 | NC_006814_3_1827 | -
(3R)-3-Hydroxypalmitoyl-[acyl-carrier-protein] hydro-lyase | R-3-hydroxypalmitoyl-acyl-carrierprotein- ⇌ H2O + (2E)-Hexadecenoyl-[acp] | cytosol | 2.3.1.85, 2.3.1.86 | NC_006814_3_1827 | -
Hexadecanoyl-[acyl-carrier protein]:malonyl-CoA C-acyltransferase(decarboxylating, oxoacyl- and enoyl-reducing) | H+ + NADH + (2E)-Hexadecenoyl-[acp] → NAD + hexadecanoyl-acp | cytosol | 2.3.1.85, 2.3.1.86 | NC_006814_3_1827 | -
(3R)-3-Hydroxybutanoyl-[acyl-carrier-protein] hydro-lyase | (R)-3-Hydroxyoctanoyl-[acyl-carrier protein] → H2O + (2E)-Octenoyl-[acp] | cytosol | 2.3.1.85, 2.3.1.86 | NC_006814_3_1827 | -
Octanoyl-[acyl-carrier protein]:malonyl-CoA C-acyltransferase(decarboxylating, oxoacyl- and enoyl-reducing) | H+ + NADH + (2E)-Octenoyl-[acp] → NAD + Octanoyl-ACP | cytosol | 2.3.1.85, 2.3.1.86 | NC_006814_3_1827 | -
(3R)-3-Hydroxypalmitoyl-[acyl-carrier-protein] hydro-lyase | HMA ⇌ H2O + (2E)-Tetradecenoyl-[acp] | cytosol | 2.3.1.85, 2.3.1.86 | NC_006814_3_1827 | -
Tetradecanoyl-[acyl-carrier protein]:malonyl-CoA C-acyltransferase(decarboxylating, oxoacyl- and enoyl-reducing) | H+ + NADH + (2E)-Tetradecenoyl-[acp] → NAD + Myristoyl-ACP | cytosol | 2.3.1.85, 2.3.1.86 | NC_006814_3_1827 | -
(3R)-3-Hydroxypalmitoyl-[acyl-carrier-protein]:NADP+ oxidoreductase | NADP + R-3-hydroxypalmitoyl-acyl-carrierprotein- ⇌ H+ + NADPH + 3-oxohexadecanoyl-acp | cytosol | 2.3.1.85, 2.3.1.86 | NC_006814_3_1827 | -
(3R)-3-Hydroxyhexanoyl-[acyl-carrier-protein]:NADP+ oxidoreductase | NADP + D-3-Hydroxyhexanoyl-[acp] ⇌ H+ + NADPH + 3-Oxohexanoyl-[acp] | cytosol | 2.3.1.85, 2.3.1.86 | NC_006814_3_1827 | -
(3R)-3-Hydroxydecanoyl-[acyl-carrier-protein]:NADP+ oxidoreductase | H+ + NADPH + 3-oxodecanoyl-acp → NADP + (R)-3-Hydroxydecanoyl-[acyl-carrier protein] | cytosol | 2.3.1.85, 2.3.1.86 | NC_006814_3_1827 | -
(3R)-3-Hydroxybutanoyl-[acyl-carrier-protein] hydro-lyase | (R)-3-Hydroxydecanoyl-[acyl-carrier protein] ⇌ H2O + (2E)-Decenoyl-[acp] | cytosol | 2.3.1.85, 2.3.1.86 | NC_006814_3_1827 | -
Decanoyl-[acyl-carrier protein]:malonyl-CoA C-acyltransferase(decarboxylating, oxoacyl- and enoyl-reducing) | H+ + NADH + (2E)-Decenoyl-[acp] → NAD + Decanoyl-ACP | cytosol | 2.3.1.85, 2.3.1.86 | NC_006814_3_1827 | -
(3R)-3-Hydroxybutanoyl-[acyl-carrier protein]:NADP+ oxidoreductase | NADP + (R)-3-Hydroxybutanoyl-[acyl-carrier protein] ⇌ H+ + NADPH + Acetoacetyl-ACP | cytosol | 2.3.1.85, 2.3.1.86 | NC_006814_3_1827 | -
(3R)-3-Hydroxydodecanoyl-[acyl-carrier-protein]:NADP+ oxidoreductase | NADP + D-3-Hydroxydodecanoyl-[acp] ⇌ H+ + NADPH + 3-oxododecanoyl-acp | cytosol | 2.3.1.85, 2.3.1.86 | NC_006814_3_1827 | -
(3R)-3-Hydroxyoctanoyl-[acyl-carrier-protein]:NADP+ oxidoreductase | NADP + (R)-3-Hydroxyoctanoyl-[acyl-carrier protein] ⇌ H+ + NADPH + 3-oxooctanoyl-acp | cytosol | 2.3.1.85, 2.3.1.86 | NC_006814_3_1827 | -
(3R)-3-Hydroxytetradecanoyl-[acyl-carrier-protein]:NADP+ oxidoreductase | NADP + HMA ⇌ H+ + NADPH + 3-oxotetradecanoyl-acp | cytosol | 2.3.1.85, 2.3.1.86 | NC_006814_3_1827 | -

Subsystem: 8-amino-7-oxononanoate biosynthesis IV